output_orthofinder_from_IAI1 (PaulineGHG/aucomana): molybdopterin biosynthesis
Organism: an organism or community that the file does not name
4 reactions and 5 genes.

1. molybdopterin biosynthesis protein A (RXN-8340)
   a reduced unknown two electron carrier + S-adenosyl-L-methionine + GTP -> (8S)-3',8-cyclo-7,8-dihydroguanosine 5'-triphosphate + L-methionine + 5'-deoxyadenosine + an oxidized unknown electron carrier + H+  (cytosol)
   Genes: EcHS_A0835

2. molybdopterin synthase sulfurylase (RXN-12473)
   a carboxy-adenylated + an [L-cysteine desulfurase]-S-sulfanyl-L-cysteine + a reduced unknown two electron carrier -> a thiocarboxylated + an [L-cysteine desulfurase]-L-cysteine + AMP + an oxidized unknown electron carrier + H+  (cytosol)
   Genes: EcHS_A0884

3. cysteine desulfurase (tRNA sulfurtransferase), PLP-dependent (RXN0-308)
   L-cysteine + an [L-cysteine desulfurase]-L-cysteine -> L-alanine + an [L-cysteine desulfurase]-S-sulfanyl-L-cysteine  (cytosol)
   Genes: EcHS_A2681

4. molybdopterin synthase (RXN-8342)
   cyclic pyranopterin phosphate + 2 a thiocarboxylated + H2O -> molybdopterin + 2 a small subunit of molybdopterin synthase + 4 H+  (cytosol)
   Genes: (EcHS_A0838) or (EcHS_A0839)